One subsystem of KBase model GCF_001444405.1, a genome-scale metabolic model of Pseudoalteromonas phenolica: 23 reactions and 17 genes.
The model file names no subsystems; reactions are grouped by the subsystem or pathway that their identifiers have in BiGG, VMH, KEGG or MetaCyc, so a group may be only a fragment of its pathway.

1. (2S,3S)-3-hydroxy-2-methylbutanoyl-CoA:NAD+ oxidoreductase, EC 1.1.1.178, 1.1.1.35
   NAD + 2-methyl-3-hydroxy-butyryl-CoA ⇌ NADH + H+ + 2-Methylacetoacetyl-CoA  (cytosol)
   Genes: PP2015_RS00050 and PP2015_RS08505 and PP2015_RS12100

2. acetyl-CoA:propanoyl-CoA 2-C-acetyltransferase, EC 2.3.1.16, 2.3.1.9
   Acetyl-CoA + Propionyl-CoA ⇌ CoA + 2-Methylacetoacetyl-CoA  (cytosol)
   Genes: PP2015_RS08520 or (PP2015_RS00045 and PP2015_RS12105)

3. 2-methylpropanoyl-CoA:enzyme N6-(dihydrolipoyl)lysine S-(2-methylpropanoyl)transferase, EC 2.3.1.168
   Dihydrolipoamide + Isobutyryl-CoA ⇌ CoA + S-(2-Methylpropionyl)-dihydrolipoamide  (cytosol)
   Genes: PP2015_RS08720

4. rxn07431, EC 1.2.4.4
   Lipoamide + 2-Methyl-1-hydroxypropyl-TPP ⇌ TPP + S-(2-Methylpropionyl)-dihydrolipoamide  (cytosol)
   Genes: PP2015_RS08730 and PP2015_RS08725

5. rxn07434, EC 1.2.4.4
   TPP + H+ + 3MOP → CO2 + 2-Methyl-1-hydroxybutyl-TPP  (cytosol)
   Genes: PP2015_RS08730 and PP2015_RS08725

6. rxn07435, EC 1.2.4.4
   Lipoamide + 2-Methyl-1-hydroxybutyl-TPP ⇌ TPP + S-(2-Methylbutanoyl)-dihydrolipoamide-E  (cytosol)
   Genes: PP2015_RS08725 and PP2015_RS08730

7. rxn07433, EC 1.2.4.4
   Lipoamide + 3-Methyl-1-hydroxybutyl-TPP ⇌ TPP + S-(3-Methylbutanoyl)-dihydrolipoamide-E  (cytosol)
   Genes: PP2015_RS08730 and PP2015_RS08725

8. rxn07430, EC 1.2.4.4
   TPP + H+ + 3-Methyl-2-oxobutanoate → CO2 + 2-Methyl-1-hydroxypropyl-TPP  (cytosol)
   Genes: PP2015_RS08730 and PP2015_RS08725

9. rxn07432, EC 1.2.4.4
   TPP + H+ + 4MOP ⇌ CO2 + 3-Methyl-1-hydroxybutyl-TPP  (cytosol)
   Genes: PP2015_RS08725 and PP2015_RS08730

10. 3-methylbutanoyl-CoA:enzyme N6-(dihydrolipoyl)lysine S-(3-methylbutanoyl)transferase, EC 2.3.1.168
   Dihydrolipoamide + Isovaleryl-CoA ⇌ CoA + S-(3-Methylbutanoyl)-dihydrolipoamide-E  (cytosol)
   Genes: PP2015_RS08720

11. (S)-2-methylbutanoyl-CoA:enzyme N6-(dihydrolipoyl)lysine S-(2-methylbutanoyl)transferase, EC 2.3.1.168
   Dihydrolipoamide + 2-Methylbutyryl-CoA ⇌ CoA + S-(2-Methylbutanoyl)-dihydrolipoamide-E  (cytosol)
   Genes: PP2015_RS08720

12. (S)-3-Hydroxy-3-methylglutaryl-CoA hydro-lyase (trans-3-methylglutaconyl-CoA-forming), EC 4.2.1.18
   HMG-CoA ⇌ H2O + 3-Methylglutaconyl-CoA  (cytosol)
   Genes: PP2015_RS08540

13. 3-Methylcrotonoyl-CoA:carbon-dioxide ligase (ADP-forming), EC 6.4.1.4
   ATP + H2CO3 + Dimethylacryloyl-CoA ⇌ ADP + Phosphate + H+ + 3-Methylglutaconyl-CoA  (cytosol)
   Genes: PP2015_RS08545 or PP2015_RS08535

14. L-Isoleucine:2-oxoglutarate aminotransferase, EC 2.6.1.42
   2-Oxoglutarate + L-Isoleucine ⇌ L-Glutamate + 3MOP  (cytosol)
   Genes: PP2015_RS16060

15. L-Valine:2-oxoglutarate aminotransferase, EC 2.6.1.42, 2.6.1.6
   2-Oxoglutarate + L-Valine ⇌ L-Glutamate + 3-Methyl-2-oxobutanoate  (cytosol)
   Genes: PP2015_RS16060

16. L-Leucine:2-oxoglutarate aminotransferase, EC 2.6.1.42, 2.6.1.6, 2.6.1.67
   2-Oxoglutarate + L-Leucine ⇌ L-Glutamate + 4MOP  (cytosol)
   Genes: PP2015_RS16060

17. L-leucine:NAD+ oxidoreductase(deaminating), EC 1.4.1.9
   H2O + NAD + L-Leucine ⇌ NADH + NH3 + H+ + 4MOP  (cytosol)
   Genes: PP2015_RS10345

18. L-Valine:NAD+ oxidoreductase(deaminating), EC 1.4.1.-, 1.4.1.23, 1.4.1.9
   H2O + NAD + L-Valine ⇌ NADH + NH3 + H+ + 3-Methyl-2-oxobutanoate  (cytosol)
   Genes: PP2015_RS10345

19. (S)-3-Hydroxyisobutyryl-CoA hydro-lyase, EC 4.2.1.17
   H2O + Methacrylyl-CoA ⇌ (S)-3-Hydroxyisobutyryl-CoA  (cytosol)
   Genes: PP2015_RS08505 or (PP2015_RS00050 and PP2015_RS12100)

20. (S)-3-Hydroxyisobutyryl-CoA hydrolase, EC 3.1.2.4
   H2O + (S)-3-Hydroxyisobutyryl-CoA → CoA + H+ + 3-Hydroxyisobutyrate  (cytosol)
   Genes: PP2015_RS08500

21. (2S,3S)-3-Hydroxy-2-methylbutanoyl-CoA hydro-liase, EC 4.2.1.17
   2-methyl-3-hydroxy-butyryl-CoA ⇌ H2O + Tiglyl-CoA  (cytosol)
   Genes: (PP2015_RS00050 and PP2015_RS12100) or PP2015_RS08505

22. Branched-chain acyl-CoA dehydrogenase, EC 1.3.99.12
   FADH2 + Tiglyl-CoA → FAD + H+ + 2-Methylbutyryl-CoA  (cytosol)
   Genes: PP2015_RS08510

23. 3-Methylbutanoyl-CoA:(acceptor) 2,3-oxidoreductase, EC 1.3.8.4, 1.3.99.10, 1.3.99.3
   FADH2 + Dimethylacryloyl-CoA → FAD + H+ + Isovaleryl-CoA  (cytosol)
   Genes: PP2015_RS08530

Subsystem: Valine, leucine and isoleucine degradation